One subsystem of Reduced_model_CF_ZeLa_P8_Bio148 (LewisLabUCSD/iCHO3K), a genome-scale metabolic model of an organism or community that the file does not name: 14 reactions and 6 genes.

1. 6,7-dihydropteridine reductase, EC 1.5.1.34
   proton + nicotinamide adenine dinucleotide - reduced + 6,7-dihydrobiopterin → nicotinamide adenine dinucleotide + tetrahydrobiopterin  (cytosol)
   Genes: Qdpr

2. NADPH:6,7-dihydropteridine oxidoreductase Folate biosynthesis EC:1.5.1.34
   proton + nicotinamide adenine dinucleotide phosphate - reduced + 6,7-dihydrobiopterin ⇌ nicotinamide adenine dinucleotide phosphate + tetrahydrobiopterin  (cytosol)
   Genes: Qdpr

3. GTP cyclohydrolase I, EC 3.5.4.16
   h2o + gtp c10h12n5o14p3 → proton + formate + 2-amino-4-hydroxy-6-(erythro-1,2,3-trihydroxypropyl)dihydropteridine triphosphate  (cytosol)
   Genes: Gch1

4. 6-pyruvoyltetrahydropterin synthase, EC 4.2.3.12
   2-amino-4-hydroxy-6-(erythro-1,2,3-trihydroxypropyl)dihydropteridine triphosphate → inorganic triphosphate + 6-pyruvoyl-5,6,7,8-tetrahydropterin  (cytosol)
   Genes: Pts

5. sepiapterin reductase, EC 1.1.1.153
   2 proton + 2 nicotinamide adenine dinucleotide phosphate - reduced + 6-pyruvoyl-5,6,7,8-tetrahydropterin → 2 nicotinamide adenine dinucleotide phosphate + tetrahydrobiopterin  (cytosol)
   Genes: Spr

6. 6-Lactoyl-5,6,7,8-tetrahydropterin:NADP+ 2-oxidoreductase, EC 1.1.1.153, 1.1.1.220
   proton + nicotinamide adenine dinucleotide phosphate - reduced + 6-pyruvoyl-5,6,7,8-tetrahydropterin → nicotinamide adenine dinucleotide phosphate + 6-lactoyl-5,6,7,8-tetrahydropterin  (cytosol)
   Genes: Spr

7. L-Tryptophan,tetrahydrobiopterin:oxygen oxidoreductase (5-hydroxylating) Tryptophan metabolism EC:1.14.16.4, EC 1.1.1.153
   proton + nicotinamide adenine dinucleotide phosphate - reduced + 6-lactoyl-5,6,7,8-tetrahydropterin → nicotinamide adenine dinucleotide phosphate + tetrahydrobiopterin  (cytosol)
   Genes: Spr

8. 2-Amino-4-hydroxy-6-(erythro-1,2,3-trihydroxypropyl) dihydropteridine triphosphate 7,8-8,9-dihydrolase Folate biosynthesis EC:3.5.4.16
   4 proton + h2o + 2-amino-4-hydroxy-6-(erythro-1,2,3-trihydroxypropyl)dihydropteridine triphosphate ⇌ 2,5-diamino-6-(5-triphosphoryl-3,4-trihydroxy-2-oxopentyl)- amino-4-oxopyrimidine  (cytosol)
   Genes: Gch1

9. 2,5-diaminopyrimidine nucleoside triphosphate mutase EC:3.5.4.16
   2,5-diaminopyrimidine nucleoside triphosphate ⇌ 2,5-diamino-6-(5-triphosphoryl-3,4-trihydroxy-2-oxopentyl)- amino-4-oxopyrimidine  (cytosol)
   Genes: Gch1

10. GTP cyclohydrolase I, nuclear, EC 3.5.4.16
   h2o + gtp c10h12n5o14p3 → proton + formate + 7,8-dihydroneopterin 3'-triphosphate(4-)  (nucleus)
   Genes: Gch1

11. 6-pyruvoyltetrahydropterin synthase, nuclear, EC 4.2.3.12
   7,8-dihydroneopterin 3'-triphosphate(4-) → triphosphate(4-) + 6-pyruvoyl-5,6,7,8-tetrahydropterin  (nucleus)
   Genes: Pts

12. sepiapterin reductase, nuclear, EC 1.1.1.153
   2 proton + 2 nadph(-4) + 6-pyruvoyl-5,6,7,8-tetrahydropterin → 2 nadp(-3) + tetrahydrobiopterin  (nucleus)
   Genes: Spr

13. RE0830
   tetrahydrobiopterin-4a-carbinolamine ⇌ h2o + 7,8-dihydrobiopterin  (cytosol)
   Genes: Pcbd1 or Pcbd2

14. GTP 7,8-8,9-dihydrolase, EC 3.5.4.16
   4 proton + h2o + gtp c10h12n5o14p3 → formamidopyrimidine nucleoside triphosphate  (cytosol)
   Genes: Gch1

Subsystem: TETRAHYDROBIOPTERIN METABOLISM